Genome-scale model of Yarrowia lipolytica W29 (yhong075-sketch/iyali26_gem): Transport, ER to ER membrane
Organism: Yarrowia lipolytica
4 reactions.

1. lignoceric acid transport, ER membrane-ER
   Lignoceric acid [ER membrane] <=> Lignoceric acid [endoplasmic reticulum]

2. cerotic acid transport, ER membrane-ER
   M-Cresotic acid [ER membrane] <=> M-Cresotic acid [endoplasmic reticulum]

3. ergosterol transport, ER-ER membrane
   Ergosterol [endoplasmic reticulum] <=> Ergosterol [ER membrane]

4. phosphate transport, ER-ER membrane
   Phosphate [endoplasmic reticulum] => Phosphate [ER membrane]